AGORA2 Salmonella enterica subsp enterica serovar Hadar str 2012K 0272, a genome-scale metabolic model of Salmonella enterica subsp enterica serovar Hadar str 2012K 0272: subsystems with one or two reactions

Polycyclic aromatic hydrocarbon degradation
- 1-Hydroxy-2-naphthoate + 2 H+ + NADH + O2 → 1,2-Naphthalenediol + CO2 + H2O + NAD+ in the cytosol. Salicylate hydroxylase (EC 1.14.13.1), encoded by WP_000150113.1.
- H+ + NADH + O2 + Salicylic acid, o-Hydroxybenzoic acid → Catechol + CO2 + H2O + NAD+ in the cytosol. salicylate,NADH:oxygen oxidoreductase (1-hydroxylating, decarboxylating) (EC 1.14.13.1), encoded by WP_000150113.1.

Chlorocyclohexane and chlorobenzene degradation
- 2-Chloro-cis,cis-muconate + H+ ⇌ Hydrochloric Acid + trans-4-Carboxymethylenebut-2-en-4-olide in the cytosol. 2-chloro-2,5-dihydro-5-oxofuran-2-acetate lyase (decyclizing), encoded by WP_001129708.1.
- 2-Chloro-2,5-dihydro-5-oxofuran-2-acetate ⇌ 3-Chloro-cis,cis-muconate + H+ in the cytosol. (2R)-2-chloro-2,5-dihydro-5-oxofuran-2-acetate lyase (ring-opening), encoded by WP_001129708.1.

Toluene degradation
- (Hydroxymethylphenyl)succinyl-CoA + NAD+ ⇌ Benzoylsuccinyl-CoA + H+ + NADH in the cytosol. (3S)-3-Hydroxyacyl-CoA:NAD+ oxidoreductase, encoded by L092_RS0108695 or L092_RS0117180.
- 4-Methylmuconolactone ⇌ 3-Methylmuconolactone in the cytosol. 4-Carboxymethyl-4-methylbut-2-en-1,4-olide methylmutase, encoded by WP_000098736.1.

Carbon fixation pathways in prokaryotes
- 3-hydroxypropanoyl-CoA(4-) ⇌ H2O + acryloyl-CoA(4-) in the cytosol. 3-Hydroxypropionyl-CoA hydro-lyase, encoded by (L092_RS0108695 or L092_RS0117180) or (L092_RS0113080 or WP_001069113.1).

alpha-Linolenic acid metabolism
- 8-[(1R,2R)-3-Oxo-2-{(Z)-pent-2-enyl}cyclopentyl]octanoate + NADP+ ⇌ 9(S),13(S)-12-Oxo-PDA + H+ + NADPH in the cytosol. 8-[(1R,2R)-3-oxo-2-{(Z)-pent-2-enyl}cyclopentyl]octanoate:NADP+ 4-oxidoreductase, encoded by WP_000814348.1.

Glycine, serine and threonine metabolism
- 2-Aminobut-2-enoate + H2O ⇌ 2-Oxobutanoate + Ammonium in the cytosol. 2-Aminobut-2-enoate aminohydrolase (spontaneous), encoded by L092_RS0113435.

Phosphonate and phosphinate metabolism
- (2-Aminoethyl)phosphonate + Pyruvate → L-alanine + Phosphonoacetaldehyde in the cytosol. 2 aminoethylphosphonate pyruvate transaminase (EC 2.6.1.37), encoded by L092_RS0111215.

Ether lipid metabolism
- Acyl coenzyme A + 1-Alkenylglycerophosphocholine ⇌ Choline plasmalogen + CoA + H+ in the cytosol. Acyl-CoA:1-O-alk-1-enyl-glycero-3-phosphocholine 2-O-acyltransferase, encoded by WP_001213798.1.

Atrazine degradation
- Biuret + H2O ⇌ Allophanate + Ammonium in the cytosol. biuret amidohydrolase, encoded by L092_RS0105895 or WP_000114987.1.
- Biuret + H2O + H+ ⇌ CO2 + Ammonium + Urea in the cytosol. Biuret amidohydrolase, encoded by WP_000114987.1 or L092_RS0105895.

Transport, extracellular
- Benzamide [extracellular space] ⇌ Benzamide [periplasm]. Benzamide diffusion extracellular to periplasm, no gene assigned.

Benzoate degradation
- cis-1,2-dihydroxycyclohexa-3,5-diene-1-carboxylate + NAD+ → Catechol + CO2 + H+ + NADH in the cytosol. 1,2-dihydrodihydroxybenzoate dehydrogenase (EC 1.3.1.25), encoded by WP_001112171.1.
- 4-Carboxy-2-hydroxymuconate semialdehyde + H2O ⇌ 4-Carboxy-2-oxo-4-pentenoate + Formate + H+ in the cytosol. 4-Carboxy-2-hydroxymuconate semialdehyde Hydrolase, encoded by L092_RS0108125.

C5-branched dibasic acid metabolism
- (3S)-Citryl-CoA ⇌ Acetyl-CoA + H+ + Oxaloacetate in the cytosol. (3S)-citryl-CoA oxaloacetate-lyase (acetyl-CoA-forming), encoded by L092_RS0109550 or WP_000478656.1.

Oxidative phosphorylation
- 2 Ferrocytochrome C + Hydrogen peroxide + 2 H+ → 2 Ferricytochrome c + 2 H2O in the cytosol. Cytochrome c peroxidase (EC 1.11.1.5), encoded by WP_000724469.1.
- H2O + Diphosphate → H+ + 2 phosphate in the cytosol. Inorganic Diphosphatase (EC 3.6.1.1), encoded by (WP_000055079.1 or L092_RS0104585) or WP_001231950.1.

Biosynthesis of siderophore group nonribosomal peptides
- H2O + Isochorismate → 2,3-Dihydro-2,3-dihydroxybenzoate + Pyruvate in the cytosol. isochorismatase (EC 3.3.2.1), encoded by L092_RS0122705 or (WP_001351729.1 or WP_001007166.1).
- 2,3-Dihydro-2,3-dihydroxybenzoate + NAD+ ⇌ 2,3-Dihydroxybenzoate + H+ + NADH in the cytosol. 2,3-dihydro-2,3-dihydroxybenzoate dehydrogenase (EC 1.3.1.28), encoded by L092_RS0122700.

Nicotine degradation
- 2,6-Dihydroxypseudooxynicotine + H2O ⇌ 2,6-Dihydroxypyridine + 4-Methylaminobutyrate + H+ in the cytosol. 2,6-dihydroxypseudooxynicotine hydrolase, encoded by L092_RS0108125.
- 2,3-Dimethylmalate ⇌ Propionate + Pyruvate in the cytosol. 2,3-Dimethylmalate pyruvate-lyase, encoded by WP_000640013.1.

tRNA Charging
- L-Glutamyl-tRNA(Glu) + H+ + NADPH → L-Glutamate 1-semialdehyde + NADP+ + tRNA (Glu) in the cytosol. glutamyl-tRNA reductase (EC 1.2.1.70), encoded by L092_RS0114280 or WP_000173208.1.
- ATP + L-glutamate + tRNA (Glu) → AMP + L-Glutamyl-tRNA(Glu) + Diphosphate in the cytosol. Glutamyl-tRNA synthetase (EC 6.1.1.17), encoded by L092_RS0117015.

Inorganic ion metabolism
- Mercury + NADP+ ⇌ H+ + Hg2+ + NADPH in the cytosol. Hg:NADP+ oxidoreductase, encoded by L092_RS0108000.

Xylene degradation
- 2-Hydroxy-6-oxo-7-methylocta-2,4-dienoate + H2O ⇌ H+ + Isobutyrate, 2-Methylpropanoate + 2-Oxopent-4-enoate in the cytosol. 2-Hydroxy-6-oxo-7-methylocta-2,4-dienoate acylhydrolase, encoded by L092_RS0108125.
- Acetate + H+ + 2-Oxopent-4-enoate ⇌ 2-Hydroxy-6-oxo-hept-2,4-dienoate + H2O in the cytosol. 2-hydroxymuconic semi-aldehyde (m-xylene), encoded by L092_RS0108125.

Arachidonic acid metabolism
- 5(S)-HPETE(1-) + 2 Reduced glutathione → 5(S)-HETE + Oxidized glutathione + H2O in the cytosol. Glutathione Peroxidase (EC 1.11.1.9), encoded by L092_RS0110345 or WP_001181565.1.

Histone phosphorylation
- Protein serine ⇌ [Protein]-D-serine in the cytosol. [Protein]-L-serine epimerase, encoded by WP_000201806.1 or L092_RS0100690.
- ATP + Protein histidine → ADP + H+ + Protein N-pros-phosphohistidine in the cytosol. ATP:protein-L-histidine N(pi)-phosphotransferase, encoded by L092_RS0117445 or WP_000095689.1 or L092_RS0119275.

Limonene and pinene degradation
- cis-2-Methyl-5-isopropylhexa-2,5-dienal + H2O + NAD+ ⇌ cis-2-Methyl-5-isopropylhexa-2,5-dienoic acid + 2 H+ + NADH in the cytosol. cis-2-Methyl-5-isopropylhexa-2,5-dienal dehydrogenase, encoded by L092_RS0121890 or WP_001289141.1 or WP_000799940.1.
- H2O + NAD+ + trans-2-Methyl-5-isopropylhexa-2,5-dienal ⇌ 2 H+ + NADH + trans-2-Methyl-5-isopropylhexa-2,5-dienoic acid in the cytosol. trans-2-Methyl-5-isopropylhexa-2,5-dienal dehydrogenase, encoded by WP_001289141.1 or WP_000799940.1 or L092_RS0121890.

Alkaloid synthesis
- N-methylputrescinium(2+) + O2 → 1-methylpyrrolinium + Hydrogen peroxide + Ammonium in the cytosol. N-Methylputrescine:Oxygen Oxidoreductase (Deaminating) (EC 1.4.3.6), encoded by WP_001094307.1.

Chloroalkane and chloroalkene degradation
- 3-oxopropanoate ⇌ H2O + Propynoate in the cytosol. 3-Oxopropanoate hydro-lyase, encoded by WP_000157764.1.

D-Arginine and D-ornithine metabolism
- Ornithine ⇌ D-ornithinium(1+) in the cytosol. Ornithine racemase, encoded by L092_RS0117180 or L092_RS0108695.

Oxalate metabolism
- ATP + CoA + H+ + oxalate(2-) ⇌ AMP + oxalyl-CoA + Diphosphate in the cytosol. Oxalate:CoA ligase (AMP-forming) (EC 6.2.1.8), encoded by WP_000153656.1 or L092_RS0108095.

Cyanoamino acid metabolism
- (Z)-Phenylacetaldehyde oxime ⇌ Benzyl cyanide + H2O in the cytosol. (Z)-phenylacetaldehyde-oxime hydro-lyase, encoded by L092_RS0114155 or L092_RS0112905.

Aminophosphonate metabolism
- H2O + Phosphonoacetaldehyde → Acetaldehyde + phosphate in the cytosol. phosphonoacetaldehyde hydrolase (EC 3.11.1.1), encoded by WP_001535488.1 or L092_RS0111210.

CoA catabolism
- H2O + pantetheine → cysteaminium + (R)-Pantothenate in the cytosol. (R)-Pantetheine Amidohydrolase (EC 3.5.1.92), encoded by L092_RS0110185 or WP_000368439.1.
- N-[(R)-pantothenoyl]-L-cysteinate + ATP ⇌ N-((R)-4-Phosphopantothenoyl)-L-cysteine + ADP + H+ in the cytosol. ATP:Pantothenate 4-Phosphotransferase (EC 2.7.1.33), encoded by L092_RS0100710.

Lipoate metabolism
- ATP + Lipoate ⇌ lipoyl-AMP(1-) + Diphosphate in the cytosol. RE1944 (EC 2.3.1.65), encoded by L092_RS0101355 or L092_RS0101360.

Phosphatidylinositol phosphate metabolism
- H2O + 1-phosphatidyl-1D-myo-inositol 3-phosphate(3-) ⇌ 1-phosphatidyl-1D-myo-inositol(1-) + phosphate in the cytosol. RE3270C, encoded by WP_000106856.1.

Carbon fixation in photosynthetic organisms
- H2O + Sedoheptulose 1,7-bisphosphate → phosphate + Sedoheptulose 7-phosphate in the cytosol. Sedoheptulose 1,7-bisphosphate 1-phosphohydrolase, encoded by L092_RS0107895.

Isoquinoline alkaloid biosynthesis
- S-Adenosyl-L-methionine + Phospholipid olefinic fatty acid ⇌ S-Adenosyl-L-homocysteine + H+ + Phospholipid methylene fatty acid in the cytosol. S-Adenosyl-L-methionine:unsaturated-phospholipid methyltransferase, encoded by L092_RS0108635.

Bile acid synthesis
- NAD+ + 5beta-cholestane-3alpha,7alpha,26-triol ⇌ H+ + NADH + 3alpha,7alpha-dihydroxy-5beta-cholestan-26-al in the cytosol. Alcohol Dehydrogenase Bile Acid Biosynthesis, encoded by WP_000864928.1 or WP_000645183.1 or L092_RS0106480 or L092_RS0107435 or L092_RS0104220 or WP_000152563.1.